Lipid metabolism - saturated fatty acids in an organism or community that the file does not name
Subsystem of Model Exported from COBRA Toolbox (CarolinSchulte/bacteroid-metabolism), a genome-scale metabolic model of an organism or community that the file does not name. It holds 5 reactions and 15 genes.

1. Acetyl-CoA:carbon-dioxide ligase (ADP-forming), EC 6.4.1.2
   ATP + Acetyl-CoA + H2CO3 -> ADP + Phosphate + H+ + Malonyl-CoA  (cytosol_0)
   Genes: RL_RS10835 and RL_RS10840
   Note: Both proteins detected in bacteroid proteome; both genes essential for growth on minimal media according to Wheatley et al. 2017

2. malonyl-ACP:[acyl-carrier-protein] transferase, EC 2.3.1.39
   Malonyl-CoA + ACP <-> CoA + Malonyl-acyl-carrierprotein-  (cytosol_0)
   Genes: RL_RS08075 and RL_RS08085
   Note: FabD and AcpP detected in bacteroid proteome; insertions in both genes cause growth defects on minimal media according to Wheatley et al. 2017

3. saturated fatty acid synthesis (lumped reaction)
   3 NADH + 4 NADPH + Acetyl-CoA + 11 H+ + 4 Malonyl-acyl-carrierprotein- -> 4 H2O + 3 NAD + 4 NADP + CoA + 4 CO2 + (2E)-Decenoyl-[acp] + 3 ACP  (cytosol_0)
   Genes: RL_RS08495 and RL_RS08080 and RL_RS14540 and RL_RS11550 and (RL_RS00635 or RL_RS05255) and RL_RS00630 and RL_RS14530 and RL_RS14535 and RL_RS08090 and ((RL_RS14540 and RL_RS11550) or RL_RS00625)
   Note: FabH, FabG1, FabI1, FabI2, FabB, FabF1, FabF2 and FabA detected in bacteroid proteome; fabZ gene 3-fold up-regulated; insertions in all genes cause growth defects on minimal media according to Wheatley et al. 2017

4. saturated fatty acid synthesis (lumped reaction)
   4 NADH + 3 NADPH + 10 H+ + (2E)-Decenoyl-[acp] + 3 Malonyl-acyl-carrierprotein- -> 3 H2O + 4 NAD + 3 NADP + 3 CO2 + hexadecanoyl-acp + 3 ACP  (cytosol_0)
   Genes: RL_RS08495 and RL_RS08080 and RL_RS14540 and RL_RS11550 and (RL_RS00635 or RL_RS05255) and RL_RS00630 and RL_RS14530 and RL_RS14535 and RL_RS08090 and ((RL_RS14540 and RL_RS11550) or RL_RS00625)
   Note: FabH, FabG1, FabI1, FabI2, FabB, FabF1, FabF2 and FabA detected in bacteroid proteome; fabZ gene 3-fold up-regulated; insertions in all genes cause growth defects on minimal media according to Wheatley et al. 2017

5. saturated fatty acid synthesis (lumped reaction)
   H2O + hexadecanoyl-acp -> H+ + Palmitate + ACP  (cytosol_0)